A KEGG organism pathway
Organism: Rhodococcus sp. B7740 (Prokaryotes > Bacteria > Actinomycetota > Rhodococcus)
Genes are placed on KEGG's reference pathway by orthology. The organism may not use every step.

[Reaction sequence 1]
1) Pimeloyl-[acyl-carrier protein] => 8-Amino-7-oxononanoate. Pimeloyl-[acyl-carrier protein] + L-Alanine <=> 8-Amino-7-oxononanoate + Acyl-carrier protein + CO2 (R10124, EC 2.3.1.47). Catalysed by 8-amino-7-oxononanoate synthase: NY08_4767, NY08_1737.
2) New starting compound: Pimeloyl-CoA => 8-Amino-7-oxononanoate. Pimeloyl-CoA + L-Alanine <=> 8-Amino-7-oxononanoate + CoA + CO2 (R03210, EC 2.3.1.47). Catalysed by 8-amino-7-oxononanoate synthase: NY08_4767, NY08_1737.
3) 8-Amino-7-oxononanoate => 7,8-Diaminononanoate. S-Adenosyl-L-methionine + 8-Amino-7-oxononanoate <=> S-Adenosyl-4-methylthio-2-oxobutanoate + 7,8-Diaminononanoate (R03231, EC 2.6.1.62). Catalysed by adenosylmethionine---8-amino-7-oxononanoate aminotransferase: NY08_4766.
4) 7,8-Diaminononanoate => Dethiobiotin. ATP + 7,8-Diaminononanoate + CO2 <=> ADP + Orthophosphate + Dethiobiotin (R03182, EC 6.3.3.3). Catalysed by dethiobiotin synthetase: NY08_4768.
5) Dethiobiotin => Biotin. Dethiobiotin + Sulfur donor + 2 S-Adenosyl-L-methionine + 2 e- + 2 H+ <=> Biotin + 2 L-Methionine + 2 5'-Deoxyadenosine (R01078, EC 2.8.1.6). Catalysed by biotin synthase: NY08_744.

[Reaction sequence 2 (genes listed for only part of it)]
1) Malonyl-[acyl-carrier protein] => Malonyl-[acp] methyl ester. Reaction R09543. No gene is listed for this step.
2) Malonyl-[acp] methyl ester => 3-Ketoglutaryl-[acp] methyl ester. Malonyl-[acp] methyl ester + Malonyl-[acyl-carrier protein] <=> 3-Ketoglutaryl-[acp] methyl ester + CO2 + Acyl-carrier protein (R10115, EC 2.3.1.179). Catalysed by 3-oxoacyl-[acyl-carrier-protein] synthase II: NY08_3257, NY08_3258, NY08_3259, NY08_3260, NY08_2085.
3) 3-Ketoglutaryl-[acp] methyl ester => 3-Hydroxyglutaryl-[acp] methyl ester. 3-Ketoglutaryl-[acp] methyl ester + NADPH + H+ <=> 3-Hydroxyglutaryl-[acp] methyl ester + NADP+ (R10116, EC 1.1.1.100). Catalysed by 3-oxoacyl-[acyl-carrier protein] reductase: NY08_3264, NY08_3446, NY08_1358, NY08_3189, NY08_3318, NY08_1805.
4) 3-Hydroxyglutaryl-[acp] methyl ester => Enoylglutaryl-[acp] methyl ester. 3-Hydroxyglutaryl-[acp] methyl ester <=> Enoylglutaryl-[acp] methyl ester + H2O (R10117, EC 4.2.1.59). Catalysed by 3-hydroxyacyl-[acyl-carrier-protein] dehydratase: NY08_3262, NY08_3263.
5) Enoylglutaryl-[acp] methyl ester => Glutaryl-[acp] methyl ester. Reaction R10118. No gene is listed for this step.
6) Glutaryl-[acp] methyl ester => 3-Ketopimeloyl-[acp] methyl ester. Glutaryl-[acp] methyl ester + Malonyl-[acyl-carrier protein] <=> 3-Ketopimeloyl-[acp] methyl ester + CO2 + Acyl-carrier protein (R10119, EC 2.3.1.179). Catalysed by 3-oxoacyl-[acyl-carrier-protein] synthase II: NY08_3257, NY08_3258, NY08_3259, NY08_3260, NY08_2085.
7) 3-Ketopimeloyl-[acp] methyl ester => 3-Hydroxypimeloyl-[acp] methyl ester. 3-Ketopimeloyl-[acp] methyl ester + NADPH + H+ <=> 3-Hydroxypimeloyl-[acp] methyl ester + NADP+ (R10120, EC 1.1.1.100). Catalysed by 3-oxoacyl-[acyl-carrier protein] reductase: NY08_3264, NY08_3446, NY08_1358, NY08_3189, NY08_3318, NY08_1805.
8) 3-Hydroxypimeloyl-[acp] methyl ester => Enoylpimeloyl-[acp] methyl ester. 3-Hydroxypimeloyl-[acp] methyl ester <=> Enoylpimeloyl-[acp] methyl ester + H2O (R10121, EC 4.2.1.59). Catalysed by 3-hydroxyacyl-[acyl-carrier-protein] dehydratase: NY08_3262, NY08_3263.
9) Enoylpimeloyl-[acp] methyl ester => Pimeloyl-[acyl-carrier protein] methyl ester. Reaction R10122. No gene is listed for this step.
10) Pimeloyl-[acyl-carrier protein] methyl ester => Pimeloyl-[acyl-carrier protein]. Reaction R09725. No gene is listed for this step.

[Further reactions]
8-Amino-7-(carboxyamino)nonanoate => Dethiobiotin. 8-Amino-7-(carboxyamino)nonanoate + ATP <=> Dethiobiotin + ADP + Orthophosphate (R12934, EC 6.3.3.3). Catalysed by dethiobiotin synthetase: NY08_4768.
Biotin => Biotinyl-5'-AMP. ATP + Biotin <=> Diphosphate + Biotinyl-5'-AMP (R01074, EC 6.3.4.15). Catalysed by BirA family transcriptional regulator, biotin operon repressor / biotin---[acetyl-CoA-carboxylase] ligase: NY08_1699.
Biotinyl-5'-AMP => Holo-[carboxylase]. Biotinyl-5'-AMP + Apo-[carboxylase] <=> AMP + Holo-[carboxylase] (R05145, EC 6.3.4.15). Catalysed by BirA family transcriptional regulator, biotin operon repressor / biotin---[acetyl-CoA-carboxylase] ligase: NY08_1699.
Biotin sulfoxide => Biotin. Biotin sulfoxide + NADPH + H+ <=> Biotin + NADP+ + H2O (R10127, EC 1.-.-.-). Catalysed by biotin/methionine sulfoxide reductase: NY08_1197.

The pathway described above: Biotin metabolism - Rhodococcus sp. B7740
KEGG pathway rhb00780
Class: Metabolism > Metabolism of cofactors and vitamins

[Modules complete in this genome]
Biotin biosynthesis, pimeloyl-ACP/CoA => biotin (M00123)
